Lactobacillus pentosus KCA1 (Tjmoutinho/Lactobacillus): Porphyrin and chlorophyll metabolism
Organism: Lactiplantibacillus pentosus KCA1
18 reactions and 5 genes.
The model file names no subsystems; reactions are grouped by the subsystem or pathway that their identifiers have in BiGG, VMH, KEGG or MetaCyc, so a group may be only a fragment of its pathway.

reaction | equation | compartment | EC | gene rule | PMID
rxn13971_c: pheophorbide-a hydrolase (decarboxylating) | H2O + Pheophorbide a ⇌ CO2 + Methanol + Pyropheophorbide a | cytosol | 3.1.1.82 | 1136177_._4_._peg_._2993 | -
rxn06937_c: L-Glutamate:tRNA(Glu) ligase (AMP-forming) | ATP + L-Glutamate + tRNA-Glu → PPi + AMP + H+ + L-Glutamyl-tRNA-Glu | cytosol | 6.1.1.17, 6.1.1.24 | 1136177_._4_._peg_._102 | -
rxn04052_c: precorrin-8X methylmutase | 2 H+ + Cobalt-precorrin 8 ⇌ Cobyrinate | cytosol | 5.4.1.2, 5.4.99.60 | 1136177_._4_._peg_._192 | -
rxn03512_c: Precorrin 8X 11,12-methylmutase | 3 H+ + Precorrin 8 ⇌ Hydrogenobyrinate | cytosol | 5.4.1.2, 5.4.99.61 | 1136177_._4_._peg_._192 | -
rxn00224_c: protoheme ferro-lyase (protoporphyrin-forming) | Protoporphyrin + Fe2+ ⇌ Heme + 2 H+ | cytosol | 4.99.1.1 | 1136177_._4_._peg_._726 | -
rxn05029_c: ATP:cobinamide Cobeta-adenosyltransferase | ATP + H+ + Cobinamide → Triphosphate + Adenosyl cobinamide | cytosol | 2.5.1.17 | - | -
rxn03536_c: Adenosyl cobinamide kinase | ATP + Adenosyl cobinamide ⇌ ADP + H+ + Adenosyl cobinamide phosphate | cytosol | 2.7.1.156 | 1136177_._4_._peg_._3034 | -
rxn04413_c: rxn04413 | GTP + Adenosyl cobinamide ⇌ GDP + H+ + Adenosyl cobinamide phosphate | cytosol | 2.7.1.156 | 1136177_._4_._peg_._3034 | -
rxn03537_c: Adenosyl cobinamide phosphate guanyltransferase | GTP + Adenosyl cobinamide phosphate → PPi + H+ + Adenosylcobinamide-GDP | cytosol | 2.7.7.62 | - | -
rxn03538_c: Adenosylcobalamin 5'-phosphate synthase | alpha-Ribazole + Adenosylcobinamide-GDP → H+ + GMP + Calomide | cytosol | 2.7.8.26 | - | -
rxn02304_c: Protoporphyrinogen-IX:oxygen oxidoreductase | 6 H2O + 2 Protoporphyrin → 3 O2 + 2 ProtoporphyrinogenIX | cytosol | 1.3.3.4 | - | -
rxn02303_c: Coproporphyrinogen:oxygen oxidoreductase(decarboxylating) | 2 H2O + 2 CO2 + ProtoporphyrinogenIX → O2 + 2 H+ + CoproporphyrinogenIII | cytosol | 1.3.3.3 | - | -
rxn02288_c: Uroporphyrinogen-III carboxy-lyase | 4 CO2 + CoproporphyrinogenIII → 4 H+ + UroporphyrinogenIII | cytosol | 4.1.1.37 | - | -
rxn02287_c: S-Adenosyl-L-methionine:uroporphyrin-III C-methyltransferase | 2 S-Adenosyl-L-methionine + UroporphyrinogenIII → 2 S-Adenosyl-homocysteine + H+ + Precorrin 2 | cytosol | 2.1.1.107 | - | -
rxn02774_c: S-Adenosyl-L-methionine:uroporphyrin-III C-methyltransferase | NAD + Precorrin 2 → NADH + 2 H+ + Sirohydrochlorin | cytosol | 1.3.1.76 | - | -
rxn02056_c: S-Adenosyl-L-methionine:uroporphyrin-III C-methyltransferase | Sirohydrochlorin + Fe2+ → 2 H+ + Siroheme | cytosol | 4.99.1.4 | - | -
rxn02897_c: Nicotinate-nucleotide:dimethylbenzimidazole phospho-D-ribosyltransferase | Nicotinate ribonucleotide + Dimethylbenzimidazole → H+ + Niacin + alpha-Ribazole 5'-phosphate | cytosol | 2.4.2.21 | - | -
rxn03150_c: alpha-ribazole 5-phosphate phosphatase | H2O + alpha-Ribazole 5'-phosphate → Phosphate + alpha-Ribazole | cytosol | 3.1.3.73 | - | -

Genes: 1136177_._4_._peg_._2993, 1136177_._4_._peg_._102, 1136177_._4_._peg_._3034, 1136177_._4_._peg_._192, 1136177_._4_._peg_._726